One subsystem of Microcystis_aeruginosa_DIANCHI905_net_KBase_model (jackmeersman/ComputationalBiologyResearch), a genome-scale metabolic model of Microcystis aeruginosa FACHB-905 = DIANCHI905: 15 reactions and 28 genes.
The model file names no subsystems; reactions are grouped by the subsystem or pathway that their identifiers have in BiGG, VMH, KEGG or MetaCyc, so a group may be only a fragment of its pathway.

- 2 H2O + NAD + 1-Pyrroline-5-carboxylate <-> NADH + L-Glutamate + H+ in the cytosol_0. S 1 pyrroline 5 carboxylate NAD oxidoreductase (EC 1.5.1.12), encoded by kb|g.25797.CDS.1502.
- L-Glutamine + D-fructose-6-phosphate <-> L-Glutamate + D-Glucosamine phosphate in the cytosol_0. L glutamine D fructose 6 phosphate isomerase deaminating (EC 2.6.1.16), encoded by kb|g.25797.CDS.3757.
- ATP + NH3 + L-Glutamate -> ADP + Phosphate + L-Glutamine + H+ in the cytosol_0. L-Glutamate:ammonia ligase (ADP-forming) (EC 6.3.1.2), encoded by ((kb|g.25797.CDS.383)) or ((kb|g.25797.CDS.4243)).
- H2O + L-Glutamine -> NH3 + L-Glutamate in the cytosol_0. L-Glutamine amidohydrolase (EC 3.5.1.2, 3.5.1.38, 6.3.5.4), encoded by ((kb|g.25797.CDS.1346 or kb|g.25797.CDS.1077)) or ((kb|g.25797.CDS.2286)).
- H2O + NADP + L-Glutamate <-> NADPH + NH3 + 2-Oxoglutarate + H+ in the cytosol_0. L-Glutamate:NADP+ oxidoreductase (deaminating) (EC 1.4.1.3, 1.4.1.4), encoded by kb|g.25797.CDS.566.
- 2-Oxoglutarate + L-Aspartate <-> L-Glutamate + Oxaloacetate in the cytosol_0. L-Aspartate:2-oxoglutarate aminotransferase (EC 2.6.1.1), encoded by kb|g.25797.CDS.1132 or kb|g.25797.CDS.1835 or kb|g.25797.CDS.522 or kb|g.25797.CDS.5155 or kb|g.25797.CDS.5119 or kb|g.25797.CDS.1257.
- L-Glutamate + H+ -> CO2 + GABA in the cytosol_0. L glutamate 1 carboxy lyase 4 aminobutanoate forming (EC 4.1.1.15), encoded by kb|g.25797.CDS.968.
- NADP + 2 L-Glutamate <-> NADPH + 2-Oxoglutarate + L-Glutamine + H+ in the cytosol_0. L-Glutamate:NADP+ oxidoreductase (transaminating) (EC 1.4.1.13), encoded by (kb|g.25797.CDS.4458) and (kb|g.25797.CDS.852).
- H2O + NAD + 4-Oxobutanoate -> NADH + Succinate + 2 H+ in the cytosol_0. Succinate-semialdehyde:NAD+ oxidoreductase (EC 1.2.1.16, 1.2.1.24), encoded by kb|g.25797.CDS.2722.
- H2O + 2 ATP + CO2 + NH3 <-> 2 ADP + Phosphate + 3 H+ + Carbamoylphosphate in the cytosol_0. Carbon dioxide ammonia ligase ADP forming carbamate phosphorylating (EC 6.3.4.16, 6.3.4.16-), encoded by kb|g.25797.CDS.3296.
- H2O + NAD + L-Alanine <-> NADH + NH3 + Pyruvate + H+ in the cytosol_0. L-Alanine:NAD+ oxidoreductase (deaminating) (EC 1.4.1.1), encoded by kb|g.25797.CDS.770.
- H2O + L-Asparagine -> NH3 + L-Aspartate in the cytosol_0. L-Asparagine amidohydrolase (EC 3.5.1.1, 3.5.1.38), encoded by kb|g.25797.CDS.1984.
- H2O + O2 + L-Aspartate -> NH3 + H2O2 + Oxaloacetate in the cytosol_0. L-Aspartic acid:oxygen oxidoreductase (deaminating) (EC 1.4.3.16, 1.4.3.2), encoded by kb|g.25797.CDS.1393.
- ATP + L-Aspartate + Citrulline <-> PPi + AMP + 2 H+ + L-Argininosuccinate in the cytosol_0. L-Citrulline:L-aspartate ligase (AMP-forming) (EC 6.3.4.5), encoded by kb|g.25797.CDS.4167.
- L-Argininosuccinate <-> L-Arginine + Fumarate in the cytosol_0. 2 Nomega L argininosuccinate arginine lyase fumarate forming (EC 4.3.2.1), encoded by kb|g.25797.CDS.411 or kb|g.25797.CDS.4598 or kb|g.25797.CDS.737 or kb|g.25797.CDS.4085 or kb|g.25797.CDS.2396.

Genes: kb|g.25797.CDS.1393, kb|g.25797.CDS.411, kb|g.25797.CDS.4598, kb|g.25797.CDS.737, kb|g.25797.CDS.4085, kb|g.25797.CDS.2396, kb|g.25797.CDS.3757, kb|g.25797.CDS.1502, kb|g.25797.CDS.2722, kb|g.25797.CDS.383, kb|g.25797.CDS.4243, kb|g.25797.CDS.3296, kb|g.25797.CDS.1346, kb|g.25797.CDS.1077, kb|g.25797.CDS.2286, kb|g.25797.CDS.566, kb|g.25797.CDS.770, kb|g.25797.CDS.1132, kb|g.25797.CDS.1835, kb|g.25797.CDS.522, kb|g.25797.CDS.5155, kb|g.25797.CDS.5119, kb|g.25797.CDS.1257, kb|g.25797.CDS.968, kb|g.25797.CDS.4167, kb|g.25797.CDS.4458, kb|g.25797.CDS.852, kb|g.25797.CDS.1984

Subsystem: Alanine, aspartate and glutamate metabolism